metaCycRxns (SysBioChalmers/RAVEN): glucose degradation (oxidative)
Organism: an organism or community that the file does not name
5 reactions.

1. D-glucose:ubiquinone oxidoreductase (RXN0-6373), EC 1.1.5.2
   D-Glucose + UQ -> Gluconolactone + UQH2

2. D-Glucono-1,5-lactone lactonohydrolase (GLUCONOLACT-RXN), EC 3.1.1.17
   Gluconolactone + H2O -> GLCN + H+

3. 2-ketogluconate reductase (GLUCONATE-2-DEHYDROGENASE-RXN), EC 1.1.99.3
   an oxidized electron carrier + GLCN -> 2-Dehydro-D-gluconate + A(H2)

4. ATP:2-dehydro-D-gluconate 6-phosphate (DEHYDOGLUCONOKINASE-RXN), EC 2.7.1.13
   ATP + 2-Dehydro-D-gluconate -> ADP + 6-Phospho-2-dehydro-D-gluconate + H+

5. 6-Phospho-2-dehydro-D-gluconate:NAD+ 2-oxidoreductase (1.1.1.43-RXN), EC 1.1.1.43
   6-Phospho-2-dehydro-D-gluconate + NADH-P-OR-NOP + H+ -> 6-Phospho-D-gluconate + NAD(P)+